One subsystem of AGORA2 Blautia nov ERR1022435, a genome-scale metabolic model of Blautia nov ERR1022435, version 2.01: 10 reactions and 11 genes.

1. 3,4-Dihydroxy-2-butanone-4-phosphate synthase, EC 4.1.99.12
   D-ribulose 5-phosphate(2-) -> 3,4-dihydroxy-2-butanone 4-phosphate + Formate + H+  (cytosol)
   Genes: ERR1022435.contigs.RAST.CDS.187 and ERR1022435.contigs.RAST.CDS.187

2. riboflavin synthase, EC 2.5.1.9
   4-(1-D-Ribitylamino)-5-aminouracil + 3,4-dihydroxy-2-butanone 4-phosphate -> 6,7-Dimethyl-8-(1-D-ribityl)lumazine + 2 H2O + phosphate  (cytosol)
   Genes: ERR1022435.contigs.RAST.CDS.188

3. riboflavin synthase, EC 2.5.1.9
   2 6,7-Dimethyl-8-(1-D-ribityl)lumazine -> 4-(1-D-Ribitylamino)-5-aminouracil + Riboflavin  (cytosol)
   Genes: ERR1022435.contigs.RAST.CDS.186

4. Riboflavin Kinase, EC 2.7.1.26
   ATP + Riboflavin -> ADP + FMN + H+  (cytosol)
   Genes: ERR1022435.contigs.RAST.CDS.2108 and ERR1022435.contigs.RAST.CDS.2108

5. FMN Adenylyltransferase, EC 2.7.7.2
   ATP + FMN + H+ -> FAD + Diphosphate  (cytosol)
   Genes: ERR1022435.contigs.RAST.CDS.2108 and ERR1022435.contigs.RAST.CDS.2108

6. GTP cyclohydrolase II, EC 3.5.4.25
   GTP + 3 H2O -> 2,5-Diamino-6-hydroxy-4-(5-phosphoribosylamino)-pyrimidine + Formate + 2 H+ + Diphosphate  (cytosol)
   Genes: ERR1022435.contigs.RAST.CDS.187

7. diaminohydroxyphosphoribosylaminopyrimidine deaminase, EC 3.5.4.26
   2,5-Diamino-6-hydroxy-4-(5-phosphoribosylamino)-pyrimidine + H2O + H+ -> 5-Amino-6-(5-phosphoribosylamino)uracil + Ammonium  (cytosol)
   Genes: ERR1022435.contigs.RAST.CDS.185 and ERR1022435.contigs.RAST.CDS.185

8. 5-amino-6-(5-phosphoribosylamino)uracil reductase, EC 1.1.1.193
   5-Amino-6-(5-phosphoribosylamino)uracil + H+ + NADPH -> 5-Amino-6-(5-phosphoribitylamino)uracil + NADP+  (cytosol)
   Genes: ERR1022435.contigs.RAST.CDS.185

9. GTP diphosphokinase, EC 2.7.6.5
   ATP + GTP -> AMP + Guanosine 3-diphosphate 5-triphosphate + H+  (cytosol)
   Genes: ERR1022435.contigs.RAST.CDS.1193 or (ERR1022435.contigs.RAST.CDS.294 or ERR1022435.contigs.RAST.CDS.3811)

10. 5-Nucleotidase (dTMP), EC 3.1.3.35, 3.1.3.5, 3.1.3.89
   H2O + NMN -> phosphate + N-Ribosylnicotinamide  (cytosol)
   Genes: ERR1022435.contigs.RAST.CDS.2725 or ERR1022435.contigs.RAST.CDS.2724 or ERR1022435.contigs.RAST.CDS.1167

Subsystem: Vitamin B2 metabolism